A KEGG organism pathway
Organism: Burkholderia mallei 6 (Prokaryotes > Bacteria > Betaproteobacteria > Burkholderia)
Projected from a reference pathway through KEGG orthologs, so not all of it need apply to this organism.

[Reaction sequence 1 (genes listed for only part of it)]
1. Sulfur-carrier protein => Adenylyl-[sulfur-carrier protein]. Reaction R07459. No gene is listed for this step.
2. Adenylyl-[sulfur-carrier protein] => Thiocarboxy-[sulfur-carrier protein]. Reaction R07461. No gene is listed for this step.
3. New starting compound: Glycine => Iminoglycine. Glycine + Oxygen <=> Iminoglycine + Hydrogen peroxide (R07463, EC 1.4.3.19). Catalysed by glycine oxidase: DM78_134.
4. 1-Deoxy-D-xylulose 5-phosphate + Iminoglycine + Thiocarboxy-[sulfur-carrier protein] => 2-[(2R,5Z)-2-Carboxy-4-methylthiazol-5(2H)-ylidene]ethyl phosphate. 1-Deoxy-D-xylulose 5-phosphate + Iminoglycine + Thiocarboxy-[sulfur-carrier protein] <=> 2-[(2R,5Z)-2-Carboxy-4-methylthiazol-5(2H)-ylidene]ethyl phosphate + Sulfur-carrier protein + 2 H2O (R10247, EC 2.8.1.10). Catalysed by thiazole synthase: DM78_136.
5. 2-[(2R,5Z)-2-Carboxy-4-methylthiazol-5(2H)-ylidene]ethyl phosphate => 2-(2-Carboxy-4-methylthiazol-5-yl)ethyl phosphate. Reaction R09977. No gene is listed for this step.
6. New starting compound: Aminoimidazole ribotide => 4-Amino-2-methyl-5-(phosphooxymethyl)pyrimidine. Aminoimidazole ribotide + S-Adenosyl-L-methionine <=> 4-Amino-2-methyl-5-(phosphooxymethyl)pyrimidine + 5'-Deoxyadenosine + L-Methionine + Formate + CO (R03472, EC 4.1.99.17). Catalysed by phosphomethylpyrimidine synthase: thiC (DM78_2310).
7. 4-Amino-2-methyl-5-(phosphooxymethyl)pyrimidine => 4-Amino-5-hydroxymethyl-2-methylpyrimidine diphosphate. ATP + 4-Amino-2-methyl-5-(phosphooxymethyl)pyrimidine <=> ADP + 4-Amino-5-hydroxymethyl-2-methylpyrimidine diphosphate (R04509, EC 2.7.4.7). Catalysed by hydroxymethylpyrimidine/phosphomethylpyrimidine kinase: thiD (DM78_1891), DM78_2579.
8. 4-Amino-5-hydroxymethyl-2-methylpyrimidine diphosphate + 2-(2-Carboxy-4-methylthiazol-5-yl)ethyl phosphate => Thiamin monophosphate. 4-Amino-5-hydroxymethyl-2-methylpyrimidine diphosphate + 2-(2-Carboxy-4-methylthiazol-5-yl)ethyl phosphate <=> Thiamin monophosphate + Diphosphate + CO2 (R10712, EC 2.5.1.3). Catalysed by thiamine-phosphate pyrophosphorylase: thiE (DM78_137).
9. Thiamin monophosphate => Thiamin diphosphate. ATP + Thiamin monophosphate <=> ADP + Thiamin diphosphate (R00617, EC 2.7.4.16). Catalysed by thiamine-monophosphate kinase: thiL (DM78_650).

[Reaction sequence 2 (genes listed for only part of it)]
1. 5-(2-Hydroxyethyl)-4-methylthiazole => 4-Methyl-5-(2-phosphooxyethyl)thiazole. Reaction R04448. No gene is listed for this step.
2. New starting compound: 4-Amino-5-hydroxymethyl-2-methylpyrimidine => 4-Amino-2-methyl-5-(phosphooxymethyl)pyrimidine. ATP + 4-Amino-5-hydroxymethyl-2-methylpyrimidine <=> ADP + 4-Amino-2-methyl-5-(phosphooxymethyl)pyrimidine (R03471, EC 2.7.1.49). Catalysed by hydroxymethylpyrimidine/phosphomethylpyrimidine kinase: thiD, DM78_2579.
3. 4-Amino-2-methyl-5-(phosphooxymethyl)pyrimidine => 4-Amino-5-hydroxymethyl-2-methylpyrimidine diphosphate. Reaction R04509 (thiD, DM78_2579), as in step 7 of reaction sequence 1.
4. 4-Amino-5-hydroxymethyl-2-methylpyrimidine diphosphate + 4-Methyl-5-(2-phosphooxyethyl)thiazole => Thiamin monophosphate. 4-Amino-5-hydroxymethyl-2-methylpyrimidine diphosphate + 4-Methyl-5-(2-phosphooxyethyl)thiazole <=> Diphosphate + Thiamin monophosphate (R03223, EC 2.5.1.3). Catalysed by thiamine-phosphate pyrophosphorylase: thiE.

[Further reactions]
- Thiamin monophosphate => Thiamine. Thiamin monophosphate + H2O <=> Thiamine + Orthophosphate (R02135, EC 3.1.3.1, 3.1.3.100). Catalysed by alkaline phosphatase: DM78_2855, DM78_2856; ribosome biogenesis GTPase / thiamine phosphate phosphatase: rsgA (DM78_1075).
- Thiamin diphosphate => Thiamin monophosphate. Thiamin diphosphate + H2O <=> Thiamin monophosphate + Orthophosphate (R00615, EC 3.6.1.-). Catalysed by ribosome biogenesis GTPase / thiamine phosphate phosphatase: rsgA.
- Thiamin diphosphate => Thiamin triphosphate. Thiamin diphosphate + ADP <=> Thiamin triphosphate + AMP (R11319, EC 2.7.4.3). Catalysed by adenylate kinase: adk (DM78_874).
- D-Glyceraldehyde 3-phosphate + Pyruvate => 1-Deoxy-D-xylulose 5-phosphate. Pyruvate + D-Glyceraldehyde 3-phosphate <=> 1-Deoxy-D-xylulose 5-phosphate + CO2 (R05636, EC 2.2.1.7). Catalysed by 1-deoxy-D-xylulose-5-phosphate synthase: dxs (DM78_4346).
- [Enzyme]-cysteine + L-Cysteine => [Enzyme]-S-sulfanylcysteine. [Enzyme]-cysteine + L-Cysteine <=> [Enzyme]-S-sulfanylcysteine + L-Alanine (R07460, EC 2.8.1.7). Catalysed by cysteine desulfurase: iscS (DM78_2007), DM78_4306.

This pathway is Thiamine metabolism - Burkholderia mallei 6.
KEGG pathway bmae00730
Class: Metabolism > Metabolism of cofactors and vitamins
